One subsystem of SRR9219822.asm1 (Gibbons-Lab/2021_microbiome_course_data), a genome-scale metabolic model of an organism or community that the file does not name: 5 reactions and 5 genes.
The model file names no subsystems; reactions are grouped by the subsystem or pathway that their identifiers have in BiGG, VMH, KEGG or MetaCyc, so a group may be only a fragment of its pathway.

- Guanosine 3 phosphate + H2O <=> Guanosine + Phosphate in the cytosol. 3  nucleotidase  guanosine 3  phosphate (EC 3.1.3.6), encoded by k141_23_17. Rhea 27862, 27863; KEGG R02148; MetaNetX MNXR94936.
- ATP + Deoxycytidine => ADP + DCMP + H+ in the cytosol. Deoxycytidine kinase (EC 2.7.1.145, 2.7.1.213, 2.7.1.74), encoded by k141_212_25. Rhea 46040, 46041; KEGG R01666; MetaNetX MNXR95433.
- ATP + N2-Formyl-N1-(5-phospho-D-ribosyl)glycinamide + L-Glutamine + H2O => ADP + 2-(Formamido)-N1-(5-phospho-D-ribosyl)acetamidine + L-Glutamate + 2 H+ + Phosphate in the cytosol. Phosphoribosylformylglycinamidine synthase (EC 6.3.5.3), encoded by k141_307_38. Rhea 17129, 17130; MetaNetX MNXR138721.
- ATP + 2-(Formamido)-N1-(5-phospho-D-ribosyl)acetamidine => ADP + 5-amino-1-(5-phospho-D-ribosyl)imidazole + H+ + Phosphate in the cytosol. Phosphoribosylaminoimidazole synthetase (EC 6.3.3.1), encoded by k141_165_42. Rhea 23032, 23033; MetaNetX MNXR138720.
- 2 H2O + O2 + Urate => Allantoin + CO2 + Hydrogen peroxide in the cytosol. Uricase (EC 1.7.3.3), encoded by k141_156_72. Rhea 30651, 30652; MetaNetX MNXR105159.

Genes: k141_23_17, k141_212_25, k141_165_42, k141_307_38, k141_156_72

Subsystem: Nucleotides and nucleic acids